Transport, Inner Membrane in Cupriavidus necator H16
Subsystem of Reference model reut, a genome-scale metabolic model of Cupriavidus necator H16. It holds 1 reaction and 1 gene.

1. L-ascorbate transport via PEP:Pyr PTS (periplasm) (ASCBpts), EC 2.7.1.69
   L-Ascorbate [extracellular space] + Phosphoenolpyruvate [cytosol] => Pyruvate [cytosol] + H+ [cytosol] + L-Ascorbate 6-phosphate [cytosol]
   Genes: H16_A0324